A KEGG organism pathway
Organism: Cobetia sp. D5 (Prokaryotes > Bacteria > other Gammaproteobacteria > Cobetia)
Projected from a reference pathway through KEGG orthologs, so not all of it need apply to this organism.
Only part of this genome's gene assignments is listed here.

[Reaction sequence 1]
1) IMP => Xanthosine 5'-phosphate. IMP + NAD+ + H2O <=> Xanthosine 5'-phosphate + NADH + H+ (R01130, EC 1.1.1.205). Catalysed by IMP dehydrogenase: guaB (U0O11_01955).
2) Xanthosine 5'-phosphate => GMP. ATP + Xanthosine 5'-phosphate + Ammonia <=> AMP + Diphosphate + GMP (R01230, EC 6.3.5.2). Catalysed by GMP synthase (glutamine-hydrolysing): guaA (U0O11_01960). Alternatively: ATP + Xanthosine 5'-phosphate + L-Glutamine + H2O <=> AMP + Diphosphate + GMP + L-Glutamate (R01231, EC 6.3.5.2). Catalysed by GMP synthase (glutamine-hydrolysing): guaA.
3) GMP <=> GDP. ATP + GMP <=> ADP + GDP (R00332, EC 2.7.4.8). Catalysed by guanylate kinase: gmk (U0O11_17225).
4) GDP <=> GTP. ATP + GDP <=> ADP + GTP (R00330, EC 2.7.4.6). Catalysed by nucleoside-diphosphate kinase: ndk (U0O11_14650).

[Reaction sequence 2 (genes listed for only part of it)]
1) UDP <=> dUDP. Reaction R02018.
2) dUDP <=> dUTP. ATP + dUDP <=> ADP + dUTP (R02331, EC 2.7.4.6). Catalysed by nucleoside-diphosphate kinase: ndk.
3) dUTP => dUMP. dUTP + H2O <=> dUMP + Diphosphate (R02100, EC 3.6.1.23). Catalysed by dUTP diphosphatase: dut (U0O11_15910).
4) dUMP => dTMP. Reaction R02101 or R06613.
5) dTMP => dTDP. ATP + dTMP <=> ADP + dTDP (R02094, EC 2.7.4.9). Catalysed by dTMP kinase: tmk (U0O11_04470).
6) dTDP <=> dTTP. ATP + dTDP <=> ADP + dTTP (R02093, EC 2.7.4.6). Catalysed by nucleoside-diphosphate kinase: ndk.

[Reaction sequence 3 (genes listed for only part of it)]
1) IMP => N6-(1,2-Dicarboxyethyl)-AMP. Reaction R01135.
2) N6-(1,2-Dicarboxyethyl)-AMP => AMP. N6-(1,2-Dicarboxyethyl)-AMP <=> Fumarate + AMP (R01083, EC 4.3.2.2). Catalysed by adenylosuccinate lyase: purB (U0O11_13805).
3) AMP <=> ADP. ATP + AMP <=> 2 ADP (R00127, EC 2.7.4.3). Catalysed by adenylate kinase: adk (U0O11_14885).
4) ADP <=> ATP. ATP + NDP <=> ADP + Nucleoside triphosphate (R00331, EC 2.7.4.6). Catalysed by nucleoside-diphosphate kinase: ndk.

[Reaction sequence 4 (genes listed for only part of it)]
1) ADP => dADP. Reaction R02017.
2) dADP <=> dATP. ATP + dADP <=> ADP + dATP (R01137, EC 2.7.4.6). Catalysed by nucleoside-diphosphate kinase: ndk.
3) New starting compound: GDP => dGDP. Reaction R02019.
4) dGDP <=> dGTP. ATP + dGDP <=> ADP + dGTP (R01857, EC 2.7.4.6). Catalysed by nucleoside-diphosphate kinase: ndk.
5) New starting compound: CDP => dCDP. Reaction R02024.
6) dCDP <=> dCTP. ATP + dCDP <=> ADP + dCTP (R02326, EC 2.7.4.6). Catalysed by nucleoside-diphosphate kinase: ndk.
7) New starting compound: UDP <=> dUDP. Reaction R02018.
8) dUDP <=> dUTP. Reaction R02331 (ndk), as in step 2 of reaction sequence 2.

[Reaction sequence 5 (genes listed for only part of it)]
1) AMP => IMP. Reaction R00181.
2) IMP => Inosine. IMP + H2O <=> Inosine + Orthophosphate (R01126, EC 3.1.3.5, 3.1.3.-). Catalysed by 5'/3'-nucleotidase: surE (U0O11_13230); 5'-nucleotidase / UDP-sugar diphosphatase: ushA (U0O11_07910); GMP/IMP 5'-nucleotidase: yrfG (U0O11_12995).
3) From the substrate of step 1: AMP => Adenosine. AMP + H2O <=> Adenosine + Orthophosphate (R00183, EC 3.1.3.5). Catalysed by 5'/3'-nucleotidase: surE; 5'-nucleotidase / UDP-sugar diphosphatase: ushA.
4) Adenosine => Inosine. Adenosine + H2O <=> Inosine + Ammonia (R01560, EC 3.5.4.4). Catalysed by purine-nucleoside/S-methyl-5'-thioadenosine phosphorylase / adenosine deaminase: pgeF (U0O11_16355).
5) Inosine <=> Hypoxanthine. Inosine + Orthophosphate <=> Hypoxanthine + alpha-D-Ribose 1-phosphate (R01863, EC 2.4.2.1). Catalysed by purine-nucleoside/S-methyl-5'-thioadenosine phosphorylase / adenosine deaminase: pgeF.
6) Hypoxanthine => Xanthine. Reaction R01768 or R01769.
7) Xanthine => Urate. Reaction R02103 or R02107.

[Reaction sequence 6 (genes listed for only part of it)]
1) UMP <=> UDP. ATP + UMP <=> ADP + UDP (R00158, EC 2.7.4.22). Catalysed by uridylate kinase: pyrH (U0O11_15770).
2) UDP <=> UTP. ATP + UDP <=> ADP + UTP (R00156, EC 2.7.4.6). Catalysed by nucleoside-diphosphate kinase: ndk.
3) UTP => CTP. Reaction R00571 or R00573.
4) CTP <=> CDP. ATP + CDP <=> ADP + CTP (R00570, EC 2.7.4.6). Catalysed by nucleoside-diphosphate kinase: ndk.

[Reaction sequence 7 (genes listed for only part of it)]
1) GMP => Guanosine. GMP + H2O <=> Guanosine + Orthophosphate (R01227, EC 3.1.3.5, 3.1.3.-). Catalysed by 5'/3'-nucleotidase: surE; 5'-nucleotidase / UDP-sugar diphosphatase: ushA; GMP/IMP 5'-nucleotidase: yrfG.
2) Guanosine <=> Guanine. Guanosine + Orthophosphate <=> Guanine + alpha-D-Ribose 1-phosphate (R02147, EC 2.4.2.1). Catalysed by purine-nucleoside/S-methyl-5'-thioadenosine phosphorylase / adenosine deaminase: pgeF.
3) Guanine => Xanthine. Guanine + H2O <=> Xanthine + Ammonia (R01676, EC 3.5.4.3). Catalysed by guanine deaminase: guaD (U0O11_07930).
4) Xanthine => Urate. Reaction R02103 or R02107.

[Further reactions]
- AMP => Adenine. AMP + H2O <=> Adenine + D-Ribose 5-phosphate (R00182, EC 3.2.2.4). Catalysed by pyrimidine/purine-5'-nucleotide nucleosidase: ppnN (U0O11_11720).
- dGMP => Deoxyguanosine. dGMP + H2O <=> Deoxyguanosine + Orthophosphate (R01968, EC 3.1.3.5). Catalysed by 5'/3'-nucleotidase: surE; 5'-nucleotidase / UDP-sugar diphosphatase: ushA.
- Guanine => GMP. GMP + Diphosphate <=> Guanine + 5-Phospho-alpha-D-ribose 1-diphosphate (R01229, EC 2.4.2.22). Catalysed by xanthine phosphoribosyltransferase: gpt (U0O11_12100).
- dGMP <=> dGDP. ATP + dGMP <=> ADP + dGDP (R02090, EC 2.7.4.8). Catalysed by guanylate kinase: gmk.
- CMP => Cytosine. CMP + H2O <=> Cytosine + D-Ribose 5-phosphate (R00510, EC 3.2.2.10). Catalysed by pyrimidine/purine-5'-nucleotide nucleosidase: ppnN.
- Uracil => UMP. UMP + Diphosphate <=> Uracil + 5-Phospho-alpha-D-ribose 1-diphosphate (R00966, EC 2.4.2.9). Catalysed by uracil phosphoribosyltransferase: upp (U0O11_12070); pyrimidine operon attenuation protein / uracil phosphoribosyltransferase: pyrR (U0O11_00210).
- UMP => Uridine. UMP + H2O <=> Uridine + Orthophosphate (R00963, EC 3.1.3.5). Catalysed by 5'/3'-nucleotidase: surE; 5'-nucleotidase / UDP-sugar diphosphatase: ushA.
- UMP => Uracil. UMP + H2O <=> Uracil + D-Ribose 5-phosphate (R12955, EC 3.2.2.10). Catalysed by pyrimidine/purine-5'-nucleotide nucleosidase: ppnN.
- Uridine => Uracil. Uridine + H2O <=> Uracil + D-Ribose (R01080, EC 3.2.2.3, 3.2.2.8). Catalysed by pyrimidine-specific ribonucleoside hydrolase: rihA (U0O11_09180).
- CMP => Cytidine. CMP + H2O <=> Cytidine + Orthophosphate (R00511, EC 3.1.3.5). Catalysed by 5'/3'-nucleotidase: surE; 5'-nucleotidase / UDP-sugar diphosphatase: ushA.
- CMP <=> CDP. ATP + CMP <=> ADP + CDP (R00512, EC 2.7.4.25). Catalysed by CMP/dCMP kinase: cmk (U0O11_13525).
- Cytidine => Cytosine. Cytidine + H2O <=> Cytosine + D-Ribose (R02137, EC 3.2.2.8). Catalysed by pyrimidine-specific ribonucleoside hydrolase: rihA.
- dUMP => dUDP. ATP + dUMP <=> ADP + dUDP (R02098, EC 2.7.4.9). Catalysed by dTMP kinase: tmk.
- dUMP => Deoxyuridine. dUMP + H2O <=> Deoxyuridine + Orthophosphate (R02102, EC 3.1.3.5). Catalysed by 5'/3'-nucleotidase: surE; 5'-nucleotidase / UDP-sugar diphosphatase: ushA.
- dCMP => Deoxycytidine. dCMP + H2O <=> Deoxycytidine + Orthophosphate (R01664, EC 3.1.3.5). Catalysed by 5'/3'-nucleotidase: surE; 5'-nucleotidase / UDP-sugar diphosphatase: ushA.
- dCMP <=> dCDP. ATP + dCMP <=> ADP + dCDP (R01665, EC 2.7.4.25). Catalysed by CMP/dCMP kinase: cmk.
- dCTP => dUTP. dCTP + H2O <=> dUTP + Ammonia (R02325, EC 3.5.4.13). Catalysed by dCTP deaminase: dcd (U0O11_11795).
- dTMP => Thymidine. dTMP + H2O <=> Thymidine + Orthophosphate (R01569, EC 3.1.3.5). Catalysed by 5'/3'-nucleotidase: surE; 5'-nucleotidase / UDP-sugar diphosphatase: ushA.
- dTMP => Thymine. dTMP + H2O <=> Thymine + 2-Deoxy-D-ribose 1-phosphate (R12956, EC 3.2.2.10). Catalysed by pyrimidine/purine-5'-nucleotide nucleosidase: ppnN.
- dTTP => dTMP. dTTP + H2O <=> dTMP + Diphosphate (R11323, EC 3.6.1.9). Catalysed by nucleoside triphosphate diphosphatase: mazG (U0O11_04660).
- Adenosine <=> Adenine. Adenosine + Orthophosphate <=> Adenine + alpha-D-Ribose 1-phosphate (R01561, EC 2.4.2.1). Catalysed by purine-nucleoside/S-methyl-5'-thioadenosine phosphorylase / adenosine deaminase: pgeF.
- Xanthine => Xanthosine 5'-phosphate. Xanthosine 5'-phosphate + Diphosphate <=> Xanthine + 5-Phospho-alpha-D-ribose 1-diphosphate (R02142, EC 2.4.2.22). Catalysed by xanthine phosphoribosyltransferase: gpt.
- Xanthosine 5'-phosphate => Xanthosine. Xanthosine 5'-phosphate + H2O <=> Xanthosine + Orthophosphate (R02719, EC 3.1.3.5). Catalysed by 5'/3'-nucleotidase: surE; 5'-nucleotidase / UDP-sugar diphosphatase: ushA.
- ATP => AMP. ATP + H2O <=> AMP + Diphosphate (R00087, EC 3.6.1.9). Catalysed by nucleoside triphosphate diphosphatase: mazG.
- GTP => GMP. GTP + H2O <=> GMP + Diphosphate (R00426, EC 3.6.1.9). Catalysed by nucleoside triphosphate diphosphatase: mazG.
- UTP => UMP. UTP + H2O <=> UMP + Diphosphate (R00662, EC 3.6.1.9). Catalysed by nucleoside triphosphate diphosphatase: mazG.
- CTP => CMP. CTP + H2O <=> CMP + Diphosphate (R00515, EC 3.6.1.9). Catalysed by nucleoside triphosphate diphosphatase: mazG.
- XTP => Xanthosine 5'-phosphate. XTP + H2O <=> Xanthosine 5'-phosphate + Diphosphate (R02720, EC 3.6.1.66). Catalysed by XTP/dITP diphosphohydrolase: rdgB (U0O11_17555).
- dIDP <=> dITP. ATP + dIDP <=> ADP + dITP (R03530, EC 2.7.4.6). Catalysed by nucleoside-diphosphate kinase: ndk.
- dITP => 2'-Deoxyinosine 5'-phosphate. dITP + H2O <=> 2'-Deoxyinosine 5'-phosphate + Diphosphate (R03531, EC 3.6.1.66). Catalysed by XTP/dITP diphosphohydrolase: rdgB.
- 2'-Deoxyinosine 5'-phosphate => Deoxyinosine. 2'-Deoxyinosine 5'-phosphate + H2O <=> Deoxyinosine + Orthophosphate (R12958, EC 3.1.3.5). Catalysed by 5'/3'-nucleotidase: surE; 5'-nucleotidase / UDP-sugar diphosphatase: ushA.
- IDP <=> ITP. ATP + IDP <=> ADP + ITP (R00722, EC 2.7.4.6). Catalysed by nucleoside-diphosphate kinase: ndk.
- dAMP <=> dADP. ATP + dAMP <=> ADP + dADP (R01547, EC 2.7.4.3). Catalysed by adenylate kinase: adk.
- dAMP => Deoxyadenosine. dAMP + H2O <=> Deoxyadenosine + Orthophosphate (R02088, EC 3.1.3.5). Catalysed by 5'/3'-nucleotidase: surE; 5'-nucleotidase / UDP-sugar diphosphatase: ushA.

The pathway described above: Nucleotide metabolism - Cobetia sp. D5
KEGG pathway cobd01232
Class: Pathway map

[Modules complete in this genome]
- Adenine ribonucleotide biosynthesis, IMP => ADP,ATP (M00049)
- Guanine ribonucleotide biosynthesis, IMP => GDP,GTP (M00050)
- Pyrimidine deoxyribonucleotide biosynthesis, UDP => dTTP (M00938)
